Cardiolipin Biosynthesis CL(i-12:0/i-24:0/a-21:0/a-17:0)[rac] (PW566965)

Organism: Mus musculus
Category: Metabolic
Propagated by homology from PW519775

Summary
Cardiolipin (CL) is an important component of the inner mitochondrial membrane where it constitutes about 20% of the total lipid composition. It is essential for the optimal function of numerous enzymes that are involved in mitochondrial energy metabolism (Wikipedia). Cardiolipin biosynthesis occurs mainly in the mitochondria, but there also exists an alternative synthesis route for CDP-diacylglycerol that takes place in the endoplasmic reticulum. This second route may supplement this pathway. All membrane-localized enzymes are coloured dark green in the image. First, dihydroxyacetone phosphate (or glycerone phosphate) from glycolysis is used by the cytosolic enzyme glycerol-3-phosphate dehydrogenase [NAD(+)] to synthesize sn-glycerol 3-phosphate. Second, the mitochondrial outer membrane enzyme glycerol-3-phosphate acyltransferase esterifies an acyl-group to the sn-1 position of sn-glycerol 3-phosphate to form 1-acyl-sn-glycerol 3-phosphate (lysophosphatidic acid or LPA). Third, the enzyme 1-acyl-sn-glycerol-3-phosphate acyltransferase converts LPA into phosphatidic acid (PA or 1,2-diacyl-sn-glycerol 3-phosphate) by esterifying an acyl-group to the sn-2 position of the glycerol backbone. PA is then transferred to the inner mitochondrial membrane to continue cardiolipin synthesis. Fourth, magnesium-dependent phosphatidate cytidylyltransferase catalyzes the conversion of PA into CDP-diacylglycerol. Fifth, CDP-diacylglycerol--glycerol-3-phosphate 3-phosphatidyltransferase synthesizes phosphatidylglycerophosphate (PGP). Sixth, phosphatidylglycerophosphatase and protein-tyrosine phosphatase dephosphorylates PGP to form phosphatidylglycerol (PG). Last, cardiolipin synthase catalyzes the synthesis of cardiolipin by transferring a phosphatidyl group from a second CDP-diacylglycerol to PG. It requires a divalent metal cation cofactor.

Reactions among these elements
1. Dihydroxyacetone phosphate + NADH => Glycerol 3-phosphate + NAD; enzyme: Glycerol-3-phosphate dehydrogenase [NAD(+)], cytoplasmic (Gpd1)
2. Isododecanoyl-CoA + Glycerol 3-phosphate => Coenzyme A + LysoPA(i-12:0/0:0); enzyme: Glycerol-3-phosphate acyltransferase
3. LysoPA(i-12:0/0:0) + Isotetracosanoyl-CoA => PA(i-12:0/i-24:0) + Coenzyme A; enzyme: 1-Acyl-sn-glycerol-3-phosphate acyltransferase epsilon
4. Cytidine triphosphate + PA(i-12:0/i-24:0) => Pyrophosphate + CDP-DG(i-12:0/i-24:0); enzyme: Phosphatidate cytidylyltransferase 2
5. CDP-DG(i-12:0/i-24:0) + Glycerol 3-phosphate => PGP(i-12:0/i-24:0) + Cytidine monophosphate; enzyme: CDP-diacylglycerol--glycerol-3-phosphate 3-phosphatidyltransferase, mitochondrial

Proteins
Glycerol-3-phosphate dehydrogenase [NAD(+)], cytoplasmic (Gpd1, P13707); Glycerol-3-phosphate dehydrogenase [NAD(+)], cytoplasmic (Gpd1, Q5DTS5); 1-Acyl-sn-glycerol-3-phosphate acyltransferase epsilon (Agpat5, Q9D1E8); 1-acyl-sn-glycerol-3-phosphate acyltransferase epsilon (Agpat5, Q8CGN6); Phosphatidate cytidylyltransferase 2 (Cds2, Q99L43); Phosphatidate cytidylyltransferase 2 (Cds2, Q6NSU1); CDP-diacylglycerol--glycerol-3-phosphate 3-phosphatidyltransferase, mitochondrial (Pgs1, Q8BHF7); CDP-diacylglycerol--glycerol-3-phosphate 3-phosphatidyltransferase, mitochondrial (Pgs1, Q8R4R7); Phosphatidylglycerophosphatase and protein-tyrosine phosphatase 1 (Ptpmt1, Q66GT5); Phosphatidylglycerophosphatase and protein-tyrosine phosphatase 1 (Ptpmt1, Q9D622); Glycerol-3-phosphate acyltransferase; Cardiolipin synthase

Genes in the diagram
Gpam, Crls1

Metabolites
CDP-DG(a-21:0/a-17:0); CDP-DG(i-12:0/i-24:0); Coenzyme A; Cytidine monophosphate; Cytidine triphosphate; Dihydroxyacetone phosphate; Glycerol 3-phosphate; Hydrogen Ion; Isododecanoyl-CoA; Isotetracosanoyl-CoA; LysoPA(i-12:0/0:0); NAD; NADH; PA(i-12:0/i-24:0); PG(16:0/16:0); PGP(i-12:0/i-24:0); Phosphate; Pyrophosphate; Water